AGORA2 Lactobacillus iners SPIN 2503V10 D: Propanoate metabolism
Organism: Lactobacillus iners SPIN 2503V10 D
5 reactions and 12 genes.
Reactions are grouped by the subsystem they have in other AGORA2 strains.

reaction | equation | compartment | EC | gene rule | PMID
2-Hydroxybutyrate:NAD+ Oxidoreductase | 2-Hydroxybutyrate + NAD+ <-> 2-Oxobutanoate + H+ + NADH | cytoplasm | 1.1.1.27 | WP_006734149.1 or HMPREF9215_RS02125 or HMPREF9215_RS03240 or G6Z82_RS05425 [WP_006734217.1] | -
Malonyl CoA pyruvate carboxytransferase | Malonyl-CoA + Pyruvate <-> Acetyl-CoA + Oxaloacetate | cytoplasm | - | HMPREF9215_RS03540 or WP_006734257.1 | -
S 2 Methyl 3 oxopropanoyl CoA pyruvate carboxyltransferase | (S)-methylmalonyl-CoA(5-) + Pyruvate <-> Oxaloacetate + Propanoyl-CoA | cytoplasm | - | WP_006734257.1 or HMPREF9215_RS03540 | -
Phosphate acetyltransferase | phosphate + Propanoyl-CoA -> CoA + Propanoyl phosphate | cytoplasm | 2.3.1.8 | HMPREF9215_RS01090 or WP_006734067.1 | -
Propionate kinase | ADP + Propanoyl phosphate <-> ATP + Propionate | cytoplasm | 2.7.2.1 | HMPREF9215_RS02960 or WP_006730664.1 or WP_006730693.1 or HMPREF9215_RS01145 | -